One subsystem of SRR22360839_bin.14 (ParkinsonLab/Chicken_microbiome), a genome-scale metabolic model of an organism or community that the file does not name: 7 reactions and 1 gene.

1. Octanoyl-[acyl-carrier protein]:malonyl-[acyl-carrier-protein] C-acyltransferase (decarboxylating), EC 2.3.1.179, 2.3.1.41
   H+ + Octanoyl-ACP + Malonyl-acyl-carrierprotein- → CO2 + 3-oxodecanoyl-acp + ACP  (cytosol)
   Genes: k141_98823_2917_1778

2. Tetradecanoyl-[acyl-carrier protein]:malonyl-[acyl-carrier-protein] C-acyltransferase (decarboxylating), EC 2.3.1.179, 2.3.1.41
   H+ + Malonyl-acyl-carrierprotein- + Myristoyl-ACP → CO2 + ACP + 3-oxohexadecanoyl-acp  (cytosol)
   Genes: k141_98823_2917_1778

3. dodecanoyl-[acyl-carrier-protein]:malonyl-[acyl-carrier-protein] C-acyltransferase (decarboxylating), EC 2.3.1.179, 2.3.1.41
   H+ + Malonyl-acyl-carrierprotein- + Dodecanoyl-ACP → CO2 + ACP + 3-oxotetradecanoyl-acp  (cytosol)
   Genes: k141_98823_2917_1778

4. butyryl-[acyl-carrier protein]:malonyl-[acyl-carrier-protein] C-acyltransferase (decarboxylating), EC 2.3.1.179, 2.3.1.41
   H+ + Malonyl-acyl-carrierprotein- + Butyryl-ACP → CO2 + ACP + 3-Oxohexanoyl-[acp]  (cytosol)
   Genes: k141_98823_2917_1778

5. Acyl-[acyl-carrier-protein]:malonyl-[acyl-carrier-protein] C-acyltransferase (decarboxylating), EC 2.3.1.179, 2.3.1.41
   H+ + Malonyl-acyl-carrierprotein- + Acetyl-ACP → CO2 + ACP + Acetoacetyl-ACP  (cytosol)
   Genes: k141_98823_2917_1778

6. Decanoyl-[acyl-carrier protein]:malonyl-[acyl-carrier-protein] C-acyltransferase (decarboxylating), EC 2.3.1.179, 2.3.1.41
   H+ + Malonyl-acyl-carrierprotein- + Decanoyl-ACP → CO2 + ACP + 3-oxododecanoyl-acp  (cytosol)
   Genes: k141_98823_2917_1778

7. hexanoyl-[acyl-carrier protein]:malonyl-[acyl-carrier-protein] C-acyltransferase (decarboxylating), EC 2.3.1.179, 2.3.1.41
   H+ + Malonyl-acyl-carrierprotein- + Hexanoyl-ACP → CO2 + ACP + 3-oxooctanoyl-acp  (cytosol)
   Genes: k141_98823_2917_1778

Subsystem: fatty acid biosynthesis initiation I